Retinol metabolism in Oscillatoria acuminata PCC 6304
Subsystem of Path2Models BMID000000142052, a genome-scale metabolic model of Oscillatoria acuminata PCC 6304. It holds 2 reactions and 1 gene.
The model assigns no subsystems; reactions are grouped by the KEGG pathway of their KEGG reaction, so a group may be only a fragment of its pathway. Arrows are two-way because the pipeline did not curate directions.

- H(+) + NADH(2-) + retinal <-> all-trans-retinol + NAD(+) in the intracellular. retinol:NAD+ oxidoreductase (EC 1.1.1.1, 1.1.1.105), encoded by Oscil6304_0594. KEGG R02124.
- H(+) + retinal + NADPH <-> all-trans-retinol + NADP(+) in the intracellular. retinol: NADP+ oxidoreductase (EC 1.1.1.-, 1.1.1.105, 1.1.1.300), encoded by Oscil6304_0594. KEGG R08379.